AGORA2 Streptococcus mutans TCI 145: Tetrahydrobiopterin metabolism
Organism: Streptococcus mutans TCI 145
3 reactions and 3 genes.

reaction | equation | compartment | EC | gene rule | PMID
DHPR: 6, 7-Dihydropteridine Reductase | 6,7-dihydrobiopterin + H+ + NADH => NAD+ + 5,6,7,8-tetrahydrobiopterin | cytosol | 1.5.1.34 | K7A_RS0107080 or K7A_RS0105565 | -
GTPCI: GTP Cyclohydrolase I | GTP + H2O => 7,8-dihydroneopterin 3-triphosphate(4-) + Formate + H+ | cytosol | 3.5.4.16 | K7A_RS0104295 | -
r0398: NADPH:6, 7-Dihydropteridine Oxidoreductase Ec:1.5.1.34 | 6,7-dihydrobiopterin + H+ + NADPH => NADP+ + 5,6,7,8-tetrahydrobiopterin | cytosol | - | K7A_RS0107080 or K7A_RS0105565 | -